GCF_001421705 (apachecolab/GEM-Generation-Pipeline): Arginine and proline metabolism
Organism: an organism or community that the file does not name
40 reactions and 34 genes.
The model file names no subsystems; reactions are grouped by the subsystem or pathway that their identifiers have in BiGG, VMH, KEGG or MetaCyc, so a group may be only a fragment of its pathway.

1. Acetylornithine deacetylase, EC 3.5.1.14, 3.5.1.16
   N2-Acetyl-L-ornithine + H2O → Acetate + Ornithine  (cytosol)
   Genes: WP_055833745.1 or WP_055840162.1 or WP_055841718.1 or WP_082448568.1

2. Ornithine carbamoyltransferase, EC 2.1.3.3
   Carbamoyl phosphate + Ornithine ⇌ L-Citrulline + H+ + Phosphate  (cytosol)
   Genes: WP_201781880.1

3. Argininosuccinate synthase, EC 6.3.4.5
   L-Aspartate + ATP + L-Citrulline → AMP + N(omega)-(L-Arginino)succinate + H+ + Diphosphate  (cytosol)
   Genes: WP_055842209.1

4. Argininosuccinate lyase, EC 4.3.2.1
   N(omega)-(L-Arginino)succinate ⇌ L-Arginine + Fumarate  (cytosol)
   Genes: WP_055834613.1 or WP_055837271.1 or WP_055842209.1

5. Arginine racemase
   L-Arginine ⇌ D-Arginine  (cytosol)

6. Ornithine cyclodeaminase, EC 4.3.1.12
   Ornithine ⇌ Ammonium + L-Proline  (cytosol)
   Genes: WP_055836179.1

7. Proline dehydrogenase, EC 1.5.-.-, 1.5.99.8
   Flavin adenine dinucleotide oxidized + L-Proline → 1-Pyrroline-5-carboxylate + Flavin adenine dinucleotide reduced + H+  (cytosol)
   Genes: WP_055838272.1

8. 1-pyrroline-5-carboxylate dehydrogenase, EC 1.2.1.88, 1.5.1.12
   1-Pyrroline-5-carboxylate + 2 H2O + Nicotinamide adenine dinucleotide → L-Glutamate + H+ + Nicotinamide adenine dinucleotide - reduced  (cytosol)
   Genes: WP_055838272.1

9. N-acetylglutamate synthase, EC 2.3.1.1
   Acetyl-CoA + L-Glutamate → N-Acetyl-L-glutamate + Coenzyme A + H+  (cytosol)
   Genes: WP_055839077.1 or WP_055840162.1

10. Acetylglutamate kinase, EC 2.7.2.8
   N-Acetyl-L-glutamate + ATP → N-Acetyl-L-glutamyl 5-phosphate + ADP  (cytosol)
   Genes: WP_055840421.1

11. N-acetyl-g-glutamyl-phosphate reductase, EC 1.2.1.38
   N-Acetyl-L-glutamate 5-semialdehyde + Nicotinamide adenine dinucleotide phosphate + Phosphate ⇌ N-Acetyl-L-glutamyl 5-phosphate + H+ + Nicotinamide adenine dinucleotide phosphate - reduced  (cytosol)
   Genes: WP_055840721.1

12. Acetylornithine transaminase, EC 2.6.1.11
   N2-Acetyl-L-ornithine + 2-Oxoglutarate ⇌ N-Acetyl-L-glutamate 5-semialdehyde + L-Glutamate  (cytosol)
   Genes: WP_055835251.1 or WP_055842325.1

13. N-acetylornithine deacetylase
   N-Acetyl-L-glutamate 5-semialdehyde + H2O → Acetate + L-Glutamate 5-semialdehyde  (cytosol)
   Genes: WP_055841718.1

14. L-glutamate 5-semialdehyde dehydratase (spontaneous)
   L-Glutamate 5-semialdehyde → 1-Pyrroline-5-carboxylate + H2O + H+  (cytosol)
   Genes: none (spontaneous)

15. Pyrroline-5-carboxylate reductase, EC 1.5.1.2
   1-Pyrroline-5-carboxylate + 2 H+ + Nicotinamide adenine dinucleotide phosphate - reduced → Nicotinamide adenine dinucleotide phosphate + L-Proline  (cytosol)
   Genes: WP_055840981.1

16. Proline dehydrogenase (q8)
   L-Proline + Ubiquinone-8 → 1-Pyrroline-5-carboxylate + H+ + Ubiquinol-8  (cytosol)
   Genes: WP_055838272.1

17. PROR
   L-Proline ⇌ D-Proline + H+  (cytosol)
   Genes: WP_055841975.1

18. Ornithine transaminase, EC 2.6.1.13
   2-Oxoglutarate + Ornithine ⇌ L-Glutamate 5-semialdehyde + L-Glutamate  (cytosol)
   Genes: WP_055835251.1 or WP_055842325.1

19. Glutamate 5-kinase, EC 2.7.2.11
   ATP + L-Glutamate → ADP + L-Glutamate 5-phosphate  (cytosol)
   Genes: WP_055840143.1

20. Glutamate-5-semialdehyde dehydrogenase, EC 1.2.1.41
   L-Glutamate 5-phosphate + H+ + Nicotinamide adenine dinucleotide phosphate - reduced → L-Glutamate 5-semialdehyde + Nicotinamide adenine dinucleotide phosphate + Phosphate  (cytosol)
   Genes: WP_055836563.1

21. 2-keto-4-methylthiobutyrate transamination, EC 2.6.1.5, 2.6.1.57
   2-keto-4-methylthiobutyrate + L-Glutamate → 2-Oxoglutarate + L-Methionine  (cytosol)
   Genes: WP_055837938.1

22. 4-aminobutyrate transaminase, EC 2.6.1.19
   4-Aminobutanoate + 2-Oxoglutarate → L-Glutamate + Succinic semialdehyde  (cytosol)
   Genes: WP_055835251.1 or WP_055842325.1

23. Succinate-semialdehyde dehydrogenase (NAD), EC 1.2.1.16, 1.2.1.24
   H2O + Nicotinamide adenine dinucleotide + Succinic semialdehyde → 2 H+ + Nicotinamide adenine dinucleotide - reduced + Succinate  (cytosol)
   Genes: WP_055833720.1 or WP_055838309.1

24. Succinate-semialdehyde dehydrogenase (NADP), EC 1.2.1.16, 1.2.1.79
   H2O + Nicotinamide adenine dinucleotide phosphate + Succinic semialdehyde → 2 H+ + Nicotinamide adenine dinucleotide phosphate - reduced + Succinate  (cytosol)
   Genes: WP_055838309.1

25. Putrescine Transaminase, EC 2.6.1.29, 2.6.1.82
   2-Oxoglutarate + Putrescine → 4-Aminobutanal + L-Glutamate  (cytosol)
   Genes: WP_055835369.1

26. Aminobutyraldehyde dehydrogenase, EC 1.2.1.-, 1.2.1.19, 1.2.1.3
   4-Aminobutanal + H2O + Nicotinamide adenine dinucleotide → 4-Aminobutanoate + 2 H+ + Nicotinamide adenine dinucleotide - reduced  (cytosol)
   Genes: WP_055835035.1 or WP_055835392.1 or WP_055838538.1 or WP_055839666.1

27. Adenosylmethionine decarboxylase, EC 4.1.1.50
   S-Adenosyl-L-methionine + H+ → S-Adenosylmethioninamine + CO2  (cytosol)
   Genes: WP_055835826.1

28. Spermidine synthase, EC 2.5.1.16
   S-Adenosylmethioninamine + Putrescine → 5-Methylthioadenosine + H+ + Spermidine  (cytosol)
   Genes: WP_055835881.1

29. Methylthioadenosine nucleosidase, EC 3.2.2.16, 3.2.2.9
   5-Methylthioadenosine + H2O → 5-Methylthio-D-ribose + Adenine  (cytosol)
   Genes: WP_082448113.1

30. 5-methylthioribose kinase, EC 2.7.1.100
   5-Methylthio-D-ribose + ATP → 5-Methylthio-5-deoxy-D-ribose 1-phosphate + ADP + H+  (cytosol)

31. 5-methylthioribose-1-phosphate isomerase, EC 5.3.1.23
   5-Methylthio-5-deoxy-D-ribose 1-phosphate ⇌ 5-Methylthio-5-deoxy-D-ribulose 1-phosphate  (cytosol)

32. 5-Methylthio-5-deoxy-D-ribulose 1-phosphate dehydratase, EC 4.2.1.109
   5-Methylthio-5-deoxy-D-ribulose 1-phosphate → 2,3-diketo-5-methylthio-1-phosphopentane + H2O  (cytosol)

33. Aminopeptidase (pro-gly)
   H2O + L-Prolinylglycine → Glycine + L-Proline  (cytosol)
   Genes: WP_055838794.1 or WP_055842418.1

34. Carbamoyl-phosphate synthase (glutamine-hydrolysing), EC 6.3.5.5
   2 ATP + L-Glutamine + H2O + Bicarbonate → 2 ADP + Carbamoyl phosphate + L-Glutamate + 2 H+ + Phosphate  (cytosol)
   Genes: WP_055842819.1 or WP_055842822.1 or (WP_055842819.1 and WP_055842822.1)

35. Oxoarginine decarboxylase, EC 4.1.1.75
   2-Oxoarginine + H+ → CO2 + 4-Guanidinobutanal  (cytosol)

36. 4 Guanidinobutanoate, EC 1.2.1.54
   4-Guanidinobutanal + H2O + Nicotinamide adenine dinucleotide → 4 Guanidinobutanoate + 2 H+ + Nicotinamide adenine dinucleotide - reduced  (cytosol)
   Genes: WP_055839666.1

37. 4-Guanidinobutanoate amidinohydrolase, EC 3.5.3.7
   4 Guanidinobutanoate + H2O → 4-Aminobutanoate + Urea  (cytosol)

38. Putrescine acetyltransferase, EC 2.3.1.57
   Acetyl-CoA + Putrescine → N Acetylputrescine + Coenzyme A + H+  (cytosol)

39. N acetylputrescine oxygen oxireductase  deaminating, EC 1.4.3.4
   N Acetylputrescine + H2O + O2 → Hydrogen peroxide + N4 Acetylaminobutanal + Ammonium  (cytosol)

40. N4 AcetylaminobutanalNAD oxidoreductase, EC 1.2.1.3
   H2O + N4 Acetylaminobutanal + Nicotinamide adenine dinucleotide → 4 Acetamidobutanoate + 2 H+ + Nicotinamide adenine dinucleotide - reduced  (cytosol)
   Genes: WP_055835035.1 or WP_055835392.1 or WP_055838538.1